allOutput (diCenzo-GC/S_meliloti_pSymA_swapping): Fatty acid elongation
Organism: an organism or community that the file does not name
18 reactions and 13 genes.
The model file names no subsystems; reactions are grouped by the subsystem or pathway that their identifiers have in BiGG, VMH, KEGG or MetaCyc, so a group may be only a fragment of its pathway.

1. Acetyl-CoA:acetyl-CoA C-acetyltransferase, EC 2.3.1.16, 2.3.1.9
   Acetyl-CoA + Butyryl-CoA ⇌ CoA + 3-Oxohexanoyl-CoA  (cytosol)
   Genes: ((smc00262 or smc02228 or smc00966) or (smb20589 or smc02228 or smc00966 or Annotated_BL225C.CDS.11809 or smc03879)) or (((smc00262 or smc02228 or smc00966) or (smc02228 or smc00966 or smc03879)))

2. (S)-Hydroxyhexanoyl-CoA:NAD+ oxidoreductase, EC 1.1.1.211, 1.1.1.35
   NAD + (S)-Hydroxyhexanoyl-CoA ⇌ NADH + H+ + 3-Oxohexanoyl-CoA  (cytosol)
   Genes: ((smc01638 or smc02227) and smc02227) or (((smc01638 or smc02227) and smc02227))

3. Octanoyl-CoA:acetyl-CoA C-acyltransferase, EC 2.3.1.16
   Acetyl-CoA + Octanoyl-CoA ⇌ CoA + 3-Oxodecanoyl-CoA  (cytosol)
   Genes: (smc00262 or smc02228 or smc00966) or ((smc00262 or smc02228 or smc00966))

4. (S)-Hydroxydecanoyl-CoA:NAD+ oxidoreductase, EC 1.1.1.211, 1.1.1.35
   NAD + (S)-Hydroxydecanoyl-CoA ⇌ NADH + H+ + 3-Oxodecanoyl-CoA  (cytosol)
   Genes: ((smc01638 or smc02227) and smc02227) or (((smc01638 or smc02227) and smc02227))

5. myristoyl-CoA:acetylCoA C-myristoyltransferase, EC 2.3.1.155, 2.3.1.16
   Acetyl-CoA + Myristoyl-CoA ⇌ CoA + 3-Oxopalmitoyl-CoA  (cytosol)
   Genes: (smc00262 or smc02228 or smc00966) or ((smc00262 or smc02228 or smc00966))

6. (S)-3-Hydroxyhexadecanoyl-CoA:NAD+ oxidoreductase, EC 1.1.1.211, 1.1.1.35
   NAD + (S)-3-Hydroxyhexadecanoyl-CoA ⇌ NADH + H+ + 3-Oxopalmitoyl-CoA  (cytosol)
   Genes: ((smc01638 or smc02227) and smc02227) or (((smc01638 or smc02227) and smc02227))

7. (S)-3-Hydroxydodecanoyl-CoA hydro-lyase, EC 4.2.1.17, 4.2.1.74
   (S)-3-Hydroxydodecanoyl-CoA ⇌ H2O + (2E)-Dodecenoyl-CoA  (cytosol)
   Genes: (smb21633 or smc01806 or smc01669 or smc00976) or ((smc01806 or smc01669 or smc00976) or (Annotated_BL225C.CDS.10955))

8. (S)-3-Hydroxyhexadecanoyl-CoA hydro-lyase, EC 4.2.1.17, 4.2.1.74
   (S)-3-Hydroxyhexadecanoyl-CoA ⇌ H2O + (2E)-Hexadecenoyl-CoA  (cytosol)
   Genes: (smb21633 or smc01806 or smc01669 or smc00976) or ((smc01806 or smc01669 or smc00976) or (Annotated_BL225C.CDS.10955))

9. (S)-3-Hydroxytetradecanoyl-CoA hydro-lyase, EC 4.2.1.17, 4.2.1.74
   (S)-3-Hydroxytetradecanoyl-CoA ⇌ H2O + (2E)-Tetradecenoyl-CoA  (cytosol)
   Genes: (smb21633 or smc01806 or smc01669 or smc00976) or ((smc01806 or smc01669 or smc00976) or (Annotated_BL225C.CDS.10955))

10. (S)-3-Hydroxydodecanoyl-CoA:NAD+ oxidoreductase, EC 1.1.1.211, 1.1.1.35
   NAD + (S)-3-Hydroxydodecanoyl-CoA ⇌ NADH + H+ + 3-Oxododecanoyl-CoA  (cytosol)
   Genes: ((smc01638 or smc02227) and smc02227) or (((smc01638 or smc02227) and smc02227))

11. Decanoyl-CoA:acetyl-CoA C-acyltransferase, EC 2.3.1.16
   Acetyl-CoA + Decanoyl-CoA ⇌ CoA + 3-Oxododecanoyl-CoA  (cytosol)
   Genes: (smc00262 or smc02228 or smc00966) or ((smc00262 or smc02228 or smc00966))

12. (S)-Hydroxydecanoyl-CoA hydro-lyase, EC 4.2.1.17, 4.2.1.74
   (S)-Hydroxydecanoyl-CoA ⇌ H2O + (2E)-Decenoyl-CoA  (cytosol)
   Genes: (smb21633 or smc01806 or smc01669 or smc00976) or ((smc01806 or smc01669 or smc00976) or (Annotated_BL225C.CDS.10955))

13. (S)-Hydroxyoctanoyl-CoA:NAD+ oxidoreductase, EC 1.1.1.211, 1.1.1.35
   NAD + (S)-Hydroxyoctanoyl-CoA ⇌ NADH + H+ + 3-Oxooctanoyl-CoA  (cytosol)
   Genes: ((smc01638 or smc02227) and smc02227) or (((smc01638 or smc02227) and smc02227))

14. Hexanoyl-CoA:acetyl-CoA C-acyltransferase, EC 2.3.1.16
   Acetyl-CoA + Hexanoyl-CoA ⇌ CoA + 3-Oxooctanoyl-CoA  (cytosol)
   Genes: (smc00262 or smc02228 or smc00966) or ((smc00262 or smc02228 or smc00966))

15. (S)-Hydroxyoctanoyl-CoA hydro-lyase, EC 4.2.1.17, 4.2.1.74
   (S)-Hydroxyoctanoyl-CoA ⇌ H2O + (2E)-Octenoyl-CoA  (cytosol)
   Genes: (smb21633 or smc01806 or smc01669 or smc00976) or ((smc01806 or smc01669 or smc00976) or (Annotated_BL225C.CDS.10955))

16. (S)-Hydroxyhexanoyl-CoA hydro-lyase, EC 4.2.1.-, 4.2.1.17, 4.2.1.74
   (S)-Hydroxyhexanoyl-CoA ⇌ H2O + (2E)-Hexenoyl-CoA  (cytosol)
   Genes: (smb21633 or smc01806 or smc01669 or smc00976) or ((smc01806 or smc01669 or smc00976) or (Annotated_BL225C.CDS.10955))

17. Lauroyl-CoA:acetyl-CoA C-acyltransferase, EC 2.3.1.16
   Acetyl-CoA + Lauroyl-CoA ⇌ CoA + 3-Oxotetradecanoyl-CoA  (cytosol)
   Genes: (smc00262 or smc02228 or smc00966) or ((smc00262 or smc02228 or smc00966))

18. (S)-3-Hydroxytetradecanoyl-CoA:NAD+ oxidoreductase, EC 1.1.1.211, 1.1.1.35
   NAD + (S)-3-Hydroxytetradecanoyl-CoA ⇌ NADH + H+ + 3-Oxotetradecanoyl-CoA  (cytosol)
   Genes: ((smc01638 or smc02227) and smc02227) or (((smc01638 or smc02227) and smc02227))

Genes: smc00262, smc02228, smc00966, smb20589, Annotated_BL225C.CDS.11809, smc03879, smb21633, smc01806, smc01669, smc00976, Annotated_BL225C.CDS.10955, smc01638, smc02227